Transport in Acinetobacter baumannii AYE
Subsystem of Acinetobacter baumannii AYE_GCF_000069245.1.seed (wupeng1998/PEAR), a genome-scale metabolic model of Acinetobacter baumannii AYE. It holds 131 reactions and 152 genes.
The model file names no subsystems; reactions are grouped by the subsystem or pathway that their identifiers have in BiGG, VMH, KEGG or MetaCyc, so a group may be only a fragment of its pathway.

reaction | equation | compartment | EC | gene rule | PMID
rxn05561_c0: Transport of dicarboxylates, extracellular | H+ [extracellular] + Fumarate [extracellular] <-> H+ [cytosol] + Fumarate [cytosol] | several | 2.A.56.-.- | WP_000347180.1 or WP_001085436.1 or WP_000267741.1 | -
rxn05625_c0: nitrite transport in via proton symport, reversible | H+ [extracellular] + Nitrite [extracellular] <-> H+ [cytosol] + Nitrite [cytosol] | several | - | WP_000097627.1 | -
rxn09003_c0: Nitrate reductase (Menaquinol-8) (periplasm) | 2 H+ [cytosol] + Nitrate [cytosol] + Menaquinol 8 [cytosol] <-> H2O [cytosol] + 2 H+ [extracellular] + Nitrite [cytosol] + Menaquinone 8 [cytosol] | several | - | WP_001084783.1 or WP_001028494.1 or WP_000780182.1 | -
rxn14427_c0: Nitrate reductase cytochrome-c type (2 protons translocated) | 3 H+ [extracellular] + Nitrate [cytosol] + Cytochrome-C-red [cytosol] <-> H2O [cytosol] + Nitrite [cytosol] + Cytochrome-C-ox [cytosol] | several | - | WP_001084783.1 or WP_001028494.1 or WP_000780182.1 | -
rxn08734_c0: hydrogenase (ubiquinone-8: 2 protons) (periplasm) | 2 H+ [cytosol] + H2 [cytosol] + Ubiquinone-8 [cytosol] -> 2 H+ [extracellular] + Ubiquinol-8 [cytosol] | several | 1.18.99.1 | WP_000052002.1 or WP_000622645.1 | -
rxn05654_c0: Transport of succinate, extracellular | Succinate [extracellular] + H+ [extracellular] <-> Succinate [cytosol] + H+ [cytosol] | several | 2.A.56.-.- | WP_000347180.1 or WP_001085436.1 or WP_000267741.1 | -
rxn12549_c0: 4-Hydroxybenzoate transport via proton symport | H+ [extracellular] + 4-Hydroxybenzoate [extracellular] <-> H+ [cytosol] + 4-Hydroxybenzoate [cytosol] | several | - | WP_000659371.1 or WP_000168123.1 or WP_000848256.1 | -
rxn05614_c0: L-methionine R-oxide transport via ABC system | H2O [cytosol] + ATP [cytosol] + L-methionine R-oxide [extracellular] -> ADP [cytosol] + Phosphate [cytosol] + H+ [cytosol] + L-methionine R-oxide [cytosol] | several | - | (WP_001153955.1 or FQU82_RS12720 [WP_001205190.1]) and (WP_000732866.1 or WP_000079420.1 or FQU82_RS12710 [WP_000733779.1] or WP_001007364.1) | -
rxn10344_c0: Lead (Pb+2) ABC transporter | H2O [cytosol] + ATP [cytosol] + Pb [cytosol] -> ADP [cytosol] + Phosphate [cytosol] + H+ [cytosol] + Pb [extracellular] | several | - | WP_000349575.1 or WP_000377523.1 | -
rxn05582_c0: glycine transport in/out via proton symport | Glycine [extracellular] + H+ [extracellular] <-> Glycine [cytosol] + H+ [cytosol] | several | 2.A.3.1.- | WP_000178999.1 or FQU82_RS01070 [WP_000205436.1] or FQU82_RS15125 [WP_000070815.1] | -
rxn05505_c0: arsenobetaine transport in via proton symport | H+ [extracellular] + ARSENOBETAINE [extracellular] <-> H+ [cytosol] + ARSENOBETAINE [cytosol] | several | - | WP_001260987.1 | -
rxn11268_c0: phosphate ABC transporter permease protein | PPi [cytosol] + H+ [cytosol] -> PPi [extracellular] + H+ [extracellular] | several | - | FQU82_RS05195 [WP_001087641.1] | -
rxn05647_c0: salicin transport via PEP:Pyr PTS | Phosphoenolpyruvate [cytosol] + Salicin [extracellular] <-> Pyruvate [cytosol] + Salicin-6P [cytosol] | several | - | WP_000880358.1 | -
rxn05569_c0: D-glucosamine transport via PEP:Pyr PTS | Phosphoenolpyruvate [cytosol] + GLUM [extracellular] <-> Pyruvate [cytosol] + D-Glucosamine phosphate [cytosol] | several | - | WP_000880358.1 | -
rxn05560_c0: D-fructose transport via PEP:Pyr PTS | Phosphoenolpyruvate [cytosol] + D-Fructose [extracellular] <-> Pyruvate [cytosol] + D-fructose-1-phosphate [cytosol] | several | - | WP_001192460.1 or WP_000880358.1 or WP_000880358.1 or WP_001192460.1 | -
rxn05617_c0: mannitol transport via PEP:Pyr PTS | Phosphoenolpyruvate [cytosol] + D-Mannitol [extracellular] <-> Pyruvate [cytosol] + D-mannitol-1-phosphate [cytosol] | several | - | WP_000880358.1 | -
rxn05607_c0: maltose transport via PEP:Pyr PTS | Phosphoenolpyruvate [cytosol] + Maltose [extracellular] <-> Pyruvate [cytosol] + maltose-6-phosphate [cytosol] | several | - | WP_000880358.1 | -
rxn05655_c0: sucrose transport via PEP:Pyr PTS | Phosphoenolpyruvate [cytosol] + Sucrose [extracellular] <-> Pyruvate [cytosol] + 6-Phosphosucrose [cytosol] | several | - | WP_000880358.1 | -
rxn05567_c0: Galactitol transport via PEP:Pyr PTS | Phosphoenolpyruvate [cytosol] + Dulcose [extracellular] <-> Pyruvate [cytosol] + Galactitol 1-phosphate [cytosol] | several | - | WP_000880358.1 | -
rxn05485_c0: N-Acetyl-D-glucosamine transport via PEP:Pyr PTS | Phosphoenolpyruvate [cytosol] + N-Acetyl-D-glucosamine [extracellular] <-> Pyruvate [cytosol] + N-Acetyl-D-glucosamine 6-phosphate [cytosol] | several | - | WP_000880358.1 | -
rxn05501_c0: arbutin transport via PEP:Pyr PTS | Phosphoenolpyruvate [cytosol] + Ursin [extracellular] <-> Pyruvate [cytosol] + Arbutin-6P [cytosol] | several | - | WP_000880358.1 | -
rxn09242_c0: D-sorbitol transport via PEP:Pyr PTS (periplasm) | Phosphoenolpyruvate [cytosol] + Sorbitol [extracellular] <-> Pyruvate [cytosol] + Sorbitol 6-phosphate [cytosol] | several | - | WP_000880358.1 | -
rxn05610_c0: D-mannose transport via PEP:Pyr PTS | Phosphoenolpyruvate [cytosol] + D-Mannose [extracellular] <-> Pyruvate [cytosol] + D-mannose-6-phosphate [cytosol] | several | - | WP_000880358.1 | -
rxn05226_c0: D-glucose transport via PEP:Pyr PTS | D-Glucose [extracellular] + Phosphoenolpyruvate [cytosol] <-> Pyruvate [cytosol] + D-glucose-6-phosphate [cytosol] | several | - | WP_000880358.1 or WP_000880358.1 | -
rxn02005_c0: trehalose transport via PEP:Pyr PTS | Phosphoenolpyruvate [cytosol] + TRHL [extracellular] <-> Pyruvate [cytosol] + Trehalose 6-phosphate [cytosol] | several | - | WP_000880358.1 | -
rxn05516_c0: Cadmium-translocating P-type ATPase | H2O [cytosol] + ATP [cytosol] + Cd2+ [cytosol] -> ADP [cytosol] + Phosphate [cytosol] + H+ [cytosol] + Cd2+ [extracellular] | several | 3.6.3.3, 3.6.3.46, 3.A.3.-.- | WP_000349575.1 or WP_000377523.1 | -
rxn05517_c0: cadminum transport out via antiport | H+ [extracellular] + K+ [extracellular] + Cd2+ [cytosol] <-> H+ [cytosol] + K+ [cytosol] + Cd2+ [extracellular] | several | - | WP_000508762.1 or WP_001154512.1 or WP_000896578.1 or WP_000041516.1 | -
rxn05316_c0: INSt2r | H+ [extracellular] + Inosine [extracellular] <-> H+ [cytosol] + Inosine [cytosol] | several | - | WP_005115728.1 | -
rxn05319_c0: H2Ot5 | H2O [cytosol] -> H2O [extracellular] | several | - | WP_001045986.1 | -
rxn05298_c0: Na+/glutamate symport | L-Glutamate [extracellular] + Na+ [extracellular] <-> L-Glutamate [cytosol] + Na+ [cytosol] | several | - | gltS [WP_000397471.1] or WP_000810595.1 | -
rxn05297_c0: GLUt2 | L-Glutamate [extracellular] + H+ [extracellular] <-> L-Glutamate [cytosol] + H+ [cytosol] | several | - | gltP [WP_000787677.1] or WP_000810595.1 or gltP [WP_000787677.1] | -
rxn08608_c0: Glucose dehydrogenase (ubiquinone-8 as acceptor) (periplasm) | H2O [cytosol] + D-Glucose [cytosol] + Ubiquinone-8 [extracellular] -> H+ [cytosol] + GLCN [cytosol] + Ubiquinol-8 [extracellular] | several | - | WP_001075596.1 | -
rxn05198_c0: Transport of cytidine, extracellular | H+ [extracellular] + Cytidine [extracellular] <-> H+ [cytosol] + Cytidine [cytosol] | several | - | WP_005115728.1 | -
rxn09295_c0: NAD(P) transhydrogenase (periplasm) | NADH [cytosol] + NADP [cytosol] + 2 H+ [extracellular] <-> NAD [cytosol] + NADPH [cytosol] + 2 H+ [cytosol] | several | 1.6.1.1 | sthA [WP_001137505.1] or FQU82_RS03240 [WP_001165468.1] or WP_000394405.1 or FQU82_RS03245 [WP_000230434.1] | -
rxn05200_c0: Transport of thymidine, extracellular | H+ [extracellular] + Thymidine [extracellular] <-> H+ [cytosol] + Thymidine [cytosol] | several | - | WP_005115728.1 | -
rxn05539_c0: oligopeptide-transporting ATPase | H2O [cytosol] + ATP [cytosol] + Cys-Gly [extracellular] -> ADP [cytosol] + Phosphate [cytosol] + H+ [cytosol] + Cys-Gly [cytosol] | several | 3.6.3.23, 3.A.1.5.- | WP_085920588.1 or WP_001993958.1 or FQU82_RS09645 [WP_000881924.1] or WP_001295038.1 | -
rxn12405_c0: transport of (r)-3-hydroxybutanoate [extraorganism-cytosol](passive) | (R)-3-Hydroxybutanoate [extracellular] <-> (R)-3-Hydroxybutanoate [cytosol] | several | - | WP_000263726.1 | -
rxn05466_c0: Ammonia transport via diffusion | NH3 [extracellular] <-> NH3 [cytosol] | several | - | WP_000738516.1 or WP_002013237.1 | -
rxn05585_c0: hexanesulfonate transport via ABC system | H2O [cytosol] + ATP [cytosol] + hexanesulfonate [extracellular] -> ADP [cytosol] + Phosphate [cytosol] + H+ [cytosol] + hexanesulfonate [cytosol] | several | - | WP_001285158.1 or WP_001173276.1 or WP_001164678.1 or WP_000183286.1 or ssuC [WP_000031022.1] | -
rxn12432_c0: transport of malonate [extraorganism-cytosol](secondary symport) | Malonate [extracellular] + Na+ [extracellular] <-> Malonate [cytosol] + Na+ [cytosol] | several | - | WP_000338773.1 and WP_000587903.1 | -
rxn05595_c0: potassium irreversible transport via proton symporter | H+ [extracellular] + K+ [extracellular] <-> H+ [cytosol] + K+ [cytosol] | several | 2.A.37.-.- | WP_001181664.1 | -
rxn05145_c0: phosphate-transporting ATPase | H2O [cytosol] + ATP [cytosol] + Phosphate [extracellular] -> ADP [cytosol] + 2 Phosphate [cytosol] + H+ [cytosol] | several | 3.6.3.27, 3.A.1.7.-, 7.3.2.1 | WP_001238906.1 or pstC [WP_001050723.1] or pstB [WP_001091973.1] or pstA [WP_000107954.1] | -
rxn05564_c0: Proline-specific permease | H+ [extracellular] + GABA [extracellular] <-> H+ [cytosol] + GABA [cytosol] | several | - | WP_001058165.1 or WP_000190767.1 | -
rxn05219_c0: nonpolar-amino-acid-transporting ATPase | H2O [cytosol] + ATP [cytosol] + L-Methionine [extracellular] -> ADP [cytosol] + Phosphate [cytosol] + L-Methionine [cytosol] + H+ [cytosol] | several | 3.6.3.22 | FQU82_RS12715 [WP_000614025.1] or WP_001986595.1 or ((WP_001153955.1 or FQU82_RS12720 [WP_001205190.1]) and (WP_000732866.1 or WP_000079420.1 or FQU82_RS12710 [WP_000733779.1] or WP_001007364.1)) | -
rxn10113_c0: cytochrome oxidase bo3 (ubiquinol-8: 2.5 protons) | 0.5 O2 [cytosol] + 2.5 H+ [cytosol] + Ubiquinol-8 [cytosol] -> H2O [cytosol] + 2.5 H+ [extracellular] + Ubiquinone-8 [cytosol] | several | - | FQU82_RS12615 [WP_000094534.1] or sdhC [WP_001984863.1] or WP_001250043.1 or cyoC [WP_000852577.1] or cyoB [WP_000367186.1] or ((WP_000575152.1 or cydB [WP_000566431.1]) and (WP_000052002.1 or WP_000622645.1)) | -
rxn05211_c0: Transport of citrate, extracellular | H+ [extracellular] + Citrate [extracellular] <-> H+ [cytosol] + Citrate [cytosol] | several | 2.A.1.6.- | WP_000956800.1 | -
rxn05317_c0: Transport of deoxyadenosine, extracellular | H+ [extracellular] + Deoxyadenosine [extracellular] <-> H+ [cytosol] + Deoxyadenosine [cytosol] | several | - | WP_005115728.1 | -
rxn05199_c0: Uridine permease | H+ [extracellular] + Uridine [extracellular] <-> H+ [cytosol] + Uridine [cytosol] | several | - | WP_005115728.1 | -
rxn10162_c0: Hexadecanoate transport via proton symport | H+ [extracellular] + Palmitate [extracellular] <-> H+ [cytosol] + Palmitate [cytosol] | several | - | WP_003111848.1 | -
rxn05164_c0: ATP phosphohydrolase (polar-amino-acid-importing) | H2O [cytosol] + ATP [cytosol] + L-Histidine [extracellular] -> ADP [cytosol] + Phosphate [cytosol] + H+ [cytosol] + L-Histidine [cytosol] | several | 3.6.3.21 | WP_000569983.1 or WP_000209987.1 or WP_000135840.1 or WP_000438618.1 or WP_000010375.1 | -
rxn05552_c0: ethanesulfonate transport via ABC system | H2O [cytosol] + ATP [cytosol] + ethanesulfonate [extracellular] -> ADP [cytosol] + Phosphate [cytosol] + H+ [cytosol] + ethanesulfonate [cytosol] | several | - | WP_001285158.1 or WP_001173276.1 or WP_001164678.1 or WP_000183286.1 or ssuC [WP_000031022.1] | -
rxn05172_c0: ATP phosphohydrolase (taurine-importing) | H2O [cytosol] + ATP [cytosol] + Taurine [extracellular] -> ADP [cytosol] + Phosphate [cytosol] + H+ [cytosol] + Taurine [cytosol] | several | 3.6.3.36, 3.A.1.17.- | WP_001285158.1 or WP_000651495.1 or WP_000114471.1 or WP_001092656.1 | -
rxn05649_c0: D-serine transport via proton symport | H+ [extracellular] + D-Serine [extracellular] <-> H+ [cytosol] + D-Serine [cytosol] | several | 2.A.3.1.- | WP_000178999.1 or FQU82_RS01070 [WP_000205436.1] or FQU82_RS15125 [WP_000070815.1] | -
rxn05303_c0: ARGt2 | L-Arginine [extracellular] + H+ [extracellular] <-> L-Arginine [cytosol] + H+ [cytosol] | several | - | FQU82_RS17445 [WP_001191140.1] | -
rxn08153_c0: arginine/ornithine antiporter (periplasm) | L-Arginine [extracellular] + Ornithine [cytosol] <-> L-Arginine [cytosol] + Ornithine [extracellular] | several | - | WP_001271333.1 | -
rxn05156_c0: ornithine transport via ABC system | H2O [cytosol] + ATP [cytosol] + Ornithine [extracellular] -> ADP [cytosol] + Phosphate [cytosol] + Ornithine [cytosol] + H+ [cytosol] | several | 3.6.3.21 | WP_000569983.1 or WP_000209987.1 or WP_000135840.1 or WP_000438618.1 or WP_000010375.1 | -
rxn05307_c0: SERt2 | L-Serine [extracellular] + H+ [extracellular] <-> L-Serine [cytosol] + H+ [cytosol] | several | 2.A.42.-.- | WP_000178999.1 or FQU82_RS01070 [WP_000205436.1] or FQU82_RS15125 [WP_000070815.1] | -
rxn08262_c0: L-carnitine outward transport (H+ antiport) | H+ [extracellular] + Carnitine [extracellular] <-> H+ [cytosol] + Carnitine [cytosol] | several | - | FQU82_RS04420 [WP_001984224.1] | -
rxn05188_c0: ferrichrome transport via ABC system | H2O [cytosol] + ATP [cytosol] + Ferrichrome [extracellular] -> ADP [cytosol] + Phosphate [cytosol] + H+ [cytosol] + Ferrichrome [cytosol] | several | - | WP_001104131.1 | -
rxn05183_c0: D-methionine transport via ABC system | H2O [cytosol] + ATP [cytosol] + D-Methionine [extracellular] -> ADP [cytosol] + Phosphate [cytosol] + H+ [cytosol] + D-Methionine [cytosol] | several | 7.4.2.j | (WP_001153955.1 or FQU82_RS12720 [WP_001205190.1]) and (WP_000732866.1 or WP_000079420.1 or FQU82_RS12710 [WP_000733779.1] or WP_001007364.1) | -
rxn05217_c0: Aspartate-H+ symport | L-Aspartate [extracellular] + H+ [extracellular] <-> L-Aspartate [cytosol] + H+ [cytosol] | several | - | gltP [WP_000787677.1] or WP_000810595.1 or gltP [WP_000787677.1] | -
rxn05496_c0: L-alanine transport in via proton symport | L-Alanine [extracellular] + H+ [extracellular] <-> L-Alanine [cytosol] + H+ [cytosol] | several | - | FQU82_RS15930 [WP_001005337.1] | -
rxn05215_c0: Alanine-Sodium symporter | L-Alanine [extracellular] + Na+ [extracellular] <-> L-Alanine [cytosol] + Na+ [cytosol] | several | - | FQU82_RS15930 [WP_001005337.1] | -
rxn05202_c0: Xanthine ion-coupled transport | H+ [extracellular] + XAN [extracellular] <-> H+ [cytosol] + XAN [cytosol] | several | 2.A.40.-.- | WP_000070856.1 | -
rxn10122_c0: NADH dehydrogenase (ubiquinone-8 & 3.5 protons) | NADH [cytosol] + 4.5 H+ [cytosol] + Ubiquinone-8 [cytosol] <-> NAD [cytosol] + 3.5 H+ [extracellular] + Ubiquinol-8 [cytosol] | several | 1.6.5.3 | nuoC [WP_000852150.1] and nuoM [WP_000429844.1] and WP_001274552.1 and WP_001070988.1 and nuoC [WP_000852150.1] and WP_001091098.1 and FQU82_RS03925 [WP_000878003.1] and WP_012578792.1 and nuoK [WP_000529822.1] and nuoN [WP_001011955.1] and nuoI [WP_000276693.1] and nuoE [WP_000973142.1] and WP_000121137.1 and nuoG [WP_000190957.1] | -
rxn05682_c0: allantoin transport in via proton symport | H+ [extracellular] + Allantoin [extracellular] <-> H+ [cytosol] + Allantoin [cytosol] | several | - | WP_000378386.1 or WP_000081163.1 or WP_001066271.1 | -
rxn05494_c0: D-alanine transport via proton symport | H+ [extracellular] + D-Alanine [extracellular] <-> H+ [cytosol] + D-Alanine [cytosol] | several | 2.A.3.1.- | WP_000178999.1 or FQU82_RS01070 [WP_000205436.1] or FQU82_RS15125 [WP_000070815.1] or FQU82_RS15930 [WP_001005337.1] or WP_000178999.1 or FQU82_RS01070 [WP_000205436.1] or FQU82_RS15125 [WP_000070815.1] | -
rxn05527_c0: cytosine transport in via proton symport | H+ [extracellular] + Cytosine [extracellular] <-> H+ [cytosol] + Cytosine [cytosol] | several | - | WP_000378386.1 or WP_000081163.1 or WP_001066271.1 | -
rxn05152_c0: ATP phosphohydrolase (polar-amino-acid-importing) | H2O [cytosol] + ATP [cytosol] + L-Aspartate [extracellular] -> ADP [cytosol] + Phosphate [cytosol] + L-Aspartate [cytosol] + H+ [cytosol] | several | 3.6.3.21 | FQU82_RS09065 [WP_001132006.1] or WP_000110649.1 or FQU82_RS09060 [WP_000347804.1] or FQU82_RS09050 [WP_000830363.1] | -
rxn08578_c0: D-galactonate transport via proton symport (periplasm) | H+ [extracellular] + D-Galactonate [extracellular] <-> H+ [cytosol] + D-Galactonate [cytosol] | several | - | FQU82_RS05090 [WP_000064049.1] | -
rxn08762_c0: K(+)-importing ATPase | H2O [cytosol] + ATP [cytosol] + K+ [extracellular] -> ADP [cytosol] + Phosphate [cytosol] + H+ [cytosol] + K+ [cytosol] | several | 3.6.3.10, 3.6.3.12, 7.2.2.d | WP_012300567.1 or WP_000860728.1 or WP_000891202.1 | -
rxn09657_c0: Thiamine transporter | H+ [extracellular] + Thiamin [extracellular] <-> H+ [cytosol] + Thiamin [cytosol] | several | - | WP_000378386.1 or WP_000081163.1 or WP_001066271.1 | -
rxn08475_c0: iron (II) transport via diffusion (extracellular to periplasm) | Fe2+ [cytosol] <-> Fe2+ [extracellular] | several | - | WP_001278226.1 | -
rxn05484_c0: acetoacetate transport via proton symport | H+ [extracellular] + Acetoacetate [extracellular] <-> H+ [cytosol] + Acetoacetate [cytosol] | several | - | FQU82_RS10250 [WP_000414929.1] | -
rxn05683_c0: Butyrate transport via proton symport, reversible | H+ [extracellular] + Butyrate [extracellular] <-> H+ [cytosol] + Butyrate [cytosol] | several | - | FQU82_RS10250 [WP_000414929.1] | -
rxn05602_c0: L-lactate reversible transport via proton symport | H+ [extracellular] + L-Lactate [extracellular] <-> H+ [cytosol] + L-Lactate [cytosol] | several | - | WP_170318957.1 | -
rxn05146_c0: ATP phosphohydrolase (polar-amino-acid-importing) | H2O [cytosol] + ATP [cytosol] + L-Glutamate [extracellular] -> ADP [cytosol] + Phosphate [cytosol] + L-Glutamate [cytosol] + H+ [cytosol] | several | 3.6.3.21 | FQU82_RS09065 [WP_001132006.1] or WP_000110649.1 or FQU82_RS09060 [WP_000347804.1] or FQU82_RS09050 [WP_000830363.1] | -
rxn05594_c0: Isethionate transport via ABC system | H2O [cytosol] + ATP [cytosol] + Isethionate [extracellular] -> ADP [cytosol] + Phosphate [cytosol] + H+ [cytosol] + Isethionate [cytosol] | several | - | WP_001285158.1 or WP_001173276.1 or WP_001164678.1 or WP_000183286.1 or ssuC [WP_000031022.1] | -
rxn05512_c0: butanesulfonate transport via ABC system | H2O [cytosol] + ATP [cytosol] + butanesulfonate [extracellular] -> ADP [cytosol] + Phosphate [cytosol] + H+ [cytosol] + butanesulfonate [cytosol] | several | - | WP_001285158.1 or WP_001173276.1 or WP_001164678.1 or WP_000183286.1 or ssuC [WP_000031022.1] | -
rxn05312_c0: Inorganic phosphate transporter | Phosphate [cytosol] + H+ [cytosol] -> Phosphate [extracellular] + H+ [extracellular] | several | 2.A.20.-.- | FQU82_RS05195 [WP_001087641.1] | -
rxn05663_c0: L-tryptophan transport in via proton symport | L-Tryptophan [extracellular] + H+ [extracellular] <-> L-Tryptophan [cytosol] + H+ [cytosol] | several | 2.A.3.1.- | WP_002014084.1 or FQU82_RS18835 [WP_000107088.1] or WP_000383013.1 | -
rxn05153_c0: sulfate-transporting ATPase | H2O [cytosol] + ATP [cytosol] + Sulfate [extracellular] -> ADP [cytosol] + Phosphate [cytosol] + Sulfate [cytosol] + H+ [cytosol] | several | 3.6.3.25 | WP_000083117.1 and WP_001048811.1 and FQU82_RS14800 [WP_000027499.1] and FQU82_RS14780 [WP_001212600.1] | -
rxn05651_c0: sulfate transport in via proton symport | Sulfate [extracellular] + H+ [extracellular] <-> Sulfate [cytosol] + H+ [cytosol] | several | 2.A.53.-.- | WP_000492599.1 or WP_000957176.1 | -
rxn05209_c0: Proton sodium antiport | H+ [cytosol] + Na+ [extracellular] <-> H+ [extracellular] + Na+ [cytosol] | several | - | FQU82_RS15445 [WP_000526259.1] | -
rxn05579_c0: Glycine betaine transport via proton symport, reversible | H+ [extracellular] + BET [extracellular] <-> H+ [cytosol] + BET [cytosol] | several | 2.A.1.6.- | FQU82_RS04420 [WP_001984224.1] or WP_001260521.1 or WP_000794339.1 or WP_000371878.1 or WP_001260987.1 | -
rxn10163_c0: Tetradecanoate transport via proton symport | H+ [extracellular] + Myristic acid [extracellular] <-> H+ [cytosol] + Myristic acid [cytosol] | several | - | WP_003111848.1 | -
rxn08241_c0: cobalt (Co+2) transport via diffusion (extracellular to periplasm) | Co2+ [cytosol] <-> Co2+ [extracellular] | several | - | FQU82_RS17260 [WP_000888321.1] or WP_001198550.1 | -
rxn05204_c0: Guanosine ion-coupled transport | H+ [extracellular] + Guanosine [extracellular] <-> H+ [cytosol] + Guanosine [cytosol] | several | - | WP_005115728.1 | -
rxn05613_c0: L-methionine S-oxide transport via ABC system | H2O [cytosol] + ATP [cytosol] + L-Methionine S-oxide [extracellular] -> ADP [cytosol] + Phosphate [cytosol] + H+ [cytosol] + L-Methionine S-oxide [cytosol] | several | - | (WP_001153955.1 or FQU82_RS12720 [WP_001205190.1]) and (WP_000732866.1 or WP_000079420.1 or FQU82_RS12710 [WP_000733779.1] or WP_001007364.1) | -
rxn08715_c0: Mercury (Hg+2) ABC transporter (periplasm) | H2O [cytosol] + ATP [cytosol] + Hg2+ [cytosol] -> ADP [cytosol] + Phosphate [cytosol] + H+ [cytosol] + Hg2+ [extracellular] | several | - | WP_000349575.1 or WP_000377523.1 | -
rxn05603_c0: D-malate transport in via proton symport | H+ [extracellular] + D-Malate [extracellular] <-> H+ [cytosol] + D-Malate [cytosol] | several | - | WP_000347180.1 or WP_001085436.1 | -
rxn05599_c0: cysteate transport via ABC system | H2O [cytosol] + ATP [cytosol] + L-Cysteate [extracellular] -> ADP [cytosol] + Phosphate [cytosol] + H+ [cytosol] + L-Cysteate [cytosol] | several | - | WP_001285158.1 | -
rxn05627_c0: nitrate transport in via proton symport | H+ [extracellular] + Nitrate [extracellular] <-> H+ [cytosol] + Nitrate [cytosol] | several | - | WP_000097627.1 | -
rxn09001_c0: Nitrate reductase (Ubiquinol-8) (periplasm) | 2 H+ [cytosol] + Nitrate [cytosol] + Ubiquinol-8 [cytosol] -> H2O [cytosol] + 2 H+ [extracellular] + Nitrite [cytosol] + Ubiquinone-8 [cytosol] | several | 1.7.99.4 | WP_001084783.1 | -
rxn05313_c0: phosphate transport in/out via three Na+ symporter | Phosphate [extracellular] + 3 Na+ [extracellular] <-> Phosphate [cytosol] + 3 Na+ [cytosol] | several | 2.A.58.-.- | WP_000124015.1 | -
rxn05620_c0: MOPS transport via ABC system | H2O [cytosol] + ATP [cytosol] + MOPS [extracellular] -> ADP [cytosol] + Phosphate [cytosol] + H+ [cytosol] + MOPS [cytosol] | several | - | WP_001285158.1 | -
rxn08287_c0: cytochrome oxidase bd (menaquinol-8: 2 protons) (periplasm) | 0.5 O2 [cytosol] + 2 H+ [cytosol] + Menaquinol 8 [cytosol] -> H2O [cytosol] + 2 H+ [extracellular] + Menaquinone 8 [cytosol] | several | - | WP_000052002.1 or WP_000622645.1 or WP_001250043.1 or cyoC [WP_000852577.1] or WP_000575152.1 or cydB [WP_000566431.1] or sdhC [WP_001984863.1] or FQU82_RS12615 [WP_000094534.1] or cyoB [WP_000367186.1] | -
rxn05656_c0: sulfoacetate transport via ABC system | H2O [cytosol] + ATP [cytosol] + Sulfoacetate [extracellular] -> ADP [cytosol] + Phosphate [cytosol] + H+ [cytosol] + Sulfoacetate [cytosol] | several | - | WP_001285158.1 or WP_001173276.1 or WP_001164678.1 or WP_000183286.1 or ssuC [WP_000031022.1] | -
rxn05176_c0: thiosulfate transport via ABC system | H2O [cytosol] + ATP [cytosol] + H2S2O3 [extracellular] -> ADP [cytosol] + Phosphate [cytosol] + H+ [cytosol] + H2S2O3 [cytosol] | several | 3.6.3.25, 7.3.2.d | FQU82_RS14800 [WP_000027499.1] or FQU82_RS14780 [WP_001212600.1] | -
rxn05301_c0: TYRt6 | H+ [extracellular] + L-Tyrosine [extracellular] <-> H+ [cytosol] + L-Tyrosine [cytosol] | several | 2.A.3.1.- | WP_002014084.1 or FQU82_RS18835 [WP_000107088.1] or WP_000383013.1 | -
rxn08213_c0: choline transport via proton symport (periplasm) | H+ [extracellular] + Choline [extracellular] <-> H+ [cytosol] + Choline [cytosol] | several | - | FQU82_RS04420 [WP_001984224.1] or WP_000243375.1 or WP_001261044.1 or FQU82_RS04985 [WP_000179784.1] or WP_001139472.1 | -
rxn05621_c0: methanesulfonate transport via ABC system | H2O [cytosol] + ATP [cytosol] + methanesulfonate [extracellular] -> ADP [cytosol] + Phosphate [cytosol] + H+ [cytosol] + methanesulfonate [cytosol] | several | - | WP_001285158.1 or WP_001173276.1 or WP_001164678.1 or WP_000183286.1 or ssuC [WP_000031022.1] | -
rxn05197_c0: Uracil permease | H+ [extracellular] + Uracil [extracellular] <-> H+ [cytosol] + Uracil [cytosol] | several | 2.A.40.-.- | WP_000378386.1 or WP_000081163.1 or WP_001066271.1 or FQU82_RS19040 [WP_000073454.1] | -
rxn10161_c0: Octadecanoate transport via proton symport | H+ [extracellular] + ocdca [extracellular] <-> H+ [cytosol] + ocdca [cytosol] | several | - | WP_003111848.1 | -
rxn05206_c0: Potassium uptake | K+ [extracellular] <-> K+ [cytosol] | several | 1.A.1.-.- | FQU82_RS03480 [WP_000785635.1] | -
rxn05659_c0: thymine transport in/out via proton symport | H+ [extracellular] + Thymine [extracellular] <-> H+ [cytosol] + Thymine [cytosol] | several | - | FQU82_RS19040 [WP_000073454.1] | -
rxn05306_c0: PHEt6 | L-Phenylalanine [extracellular] + H+ [extracellular] <-> L-Phenylalanine [cytosol] + H+ [cytosol] | several | 2.A.3.1.- | (WP_002014084.1 or FQU82_RS18835 [WP_000107088.1] or WP_000383013.1) and WP_000093775.1 | -
rxn05605_c0: Maltose permease MAL31 | H+ [extracellular] + L-Malate [extracellular] <-> H+ [cytosol] + L-Malate [cytosol] | several | 2.A.56.-.- | WP_000267741.1 | -
rxn05491_c0: adenine transport in via proton symport | H+ [extracellular] + Adenine [extracellular] <-> H+ [cytosol] + Adenine [cytosol] | several | - | WP_005115728.1 | -
rxn30453_c0: 2-Aminoethylphosphonate transport via ABC system | H2O [cytosol] + ATP [cytosol] + Ciliatine [extracellular] -> ADP [cytosol] + Phosphate [cytosol] + H+ [cytosol] + Ciliatine [cytosol] | several | - | WP_000930941.1 or WP_001166806.1 or WP_000816406.1 | -
rxn08098_c0: D-alanyl-D-alanine (DalaDala) transport via ABC system (periplasm) | H2O [cytosol] + ATP [cytosol] + Ala-Ala [extracellular] -> ADP [cytosol] + Phosphate [cytosol] + H+ [cytosol] + Ala-Ala [cytosol] | several | 3.6.3.23 | WP_085920588.1 or WP_001993958.1 or FQU82_RS09645 [WP_000881924.1] or WP_001295038.1 | -
rxn05195_c0: ATP phosphohydrolase (ferric-ion-transporting) | H2O [cytosol] + ATP [cytosol] + fe3 [extracellular] -> ADP [cytosol] + Phosphate [cytosol] + H+ [cytosol] + fe3 [cytosol] | several | 3.6.3.30, 7.2.2.e | - | -
rxn05468_c0: O2 transport via diffusion | O2 [extracellular] <-> O2 [cytosol] | several | - | - | -
rxn10570_c0: Methanol diffusion | Methanol [extracellular] <-> Methanol [cytosol] | several | - | - | -
rxn05467_c0: CO2 transporter via diffusion | CO2 [extracellular] <-> CO2 [cytosol] | several | - | - | -
rxn05514_c0: calcium transport in/out via proton antiporter | Ca2+ [extracellular] + H+ [cytosol] -> Ca2+ [cytosol] + H+ [extracellular] | several | 2.A.19.-.- | - | -
rxn12376_c0: transport of 4-hydroxybenzyl alcohol [extraorganism-cytosol](passive) | 4-Hydroxy-benzylalcohol [cytosol] -> 4-Hydroxy-benzylalcohol [extracellular] | several | - | - | -
rxn05618_c0: manganese transport in via proton symport | Mn2+ [extracellular] + H+ [extracellular] -> Mn2+ [cytosol] + H+ [cytosol] | several | 2.A.55.-.- | - | -
rxn08233_c0: Chloride/proton antiport | H+ [cytosol] + 2 Cl- [extracellular] -> H+ [extracellular] + 2 Cl- [cytosol] | several | - | - | -
rxn05221_c0: Na+/Proline-L symporter | L-Proline [extracellular] + Na+ [extracellular] <-> L-Proline [cytosol] + Na+ [cytosol] | several | - | putP [WP_000119795.1] | -
rxn09193_c0: L-proline transport via diffusion (extracellular to periplasm) | L-Proline [cytosol] <-> L-Proline [extracellular] | several | - | WP_001260521.1 or WP_000794339.1 or WP_000371878.1 | -
rxn05638_c0: L-proline transport in via proton symport | H+ [extracellular] + L-Proline [extracellular] <-> H+ [cytosol] + L-Proline [cytosol] | several | - | WP_001260521.1 or WP_000794339.1 or WP_000371878.1 | -
rxn10481_c0: Copper transport via ABC system | H2O [cytosol] + ATP [cytosol] + Cu2+ [extracellular] -> ADP [cytosol] + Phosphate [cytosol] + Cu2+ [cytosol] + H+ [cytosol] | several | - | WP_000349575.1 or WP_000377523.1 | -
rxn05528_c0: Copper-transporting ATPase | H2O [cytosol] + ATP [cytosol] + Cu2+ [cytosol] -> ADP [cytosol] + Phosphate [cytosol] + Cu2+ [extracellular] + H+ [cytosol] | several | 3.6.3.-, 3.6.3.4, 3.A.3.-.- | WP_000349575.1 or WP_000377523.1 | -
rxn05150_c0: zinc transport via ABC system | H2O [cytosol] + ATP [cytosol] + Zn2+ [extracellular] -> ADP [cytosol] + Phosphate [cytosol] + Zn2+ [cytosol] + H+ [cytosol] | several | 3.A.1.15.-, 7.2.2.s | FQU82_RS01300 [WP_000490209.1] or WP_000970831.1 or WP_001112011.1 | -
rxn05315_c0: ZN2t4 | Zn2+ [cytosol] + H+ [extracellular] + K+ [extracellular] <-> Zn2+ [extracellular] + H+ [cytosol] + K+ [cytosol] | several | - | WP_000508762.1 or WP_001154512.1 or WP_000896578.1 or WP_000041516.1 | -
rxn05151_c0: ATP phosphohydrolase (polar-amino-acid-importing) | H2O [cytosol] + ATP [cytosol] + L-Lysine [extracellular] -> ADP [cytosol] + Phosphate [cytosol] + L-Lysine [cytosol] + H+ [cytosol] | several | 3.6.3.21 | WP_000569983.1 or WP_000209987.1 or WP_000135840.1 or WP_000438618.1 or WP_000010375.1 | -
rxn08854_c0: L-lysine transport in via proton symport (periplasm) | L-Lysine [extracellular] + H+ [extracellular] <-> L-Lysine [cytosol] + H+ [cytosol] | several | - | WP_000004974.1 | -
rxn05305_c0: L-lysine transport out via proton antiport reversible | L-Lysine [cytosol] + H+ [extracellular] <-> L-Lysine [extracellular] + H+ [cytosol] | several | - | FQU82_RS01205 [WP_000573143.1] or WP_000429477.1 or WP_000253373.1 or WP_000125203.1 or WP_000458279.1 or WP_000885227.1 or FQU82_RS04085 [WP_000626777.1] | -
rxn05616_c0: magnesium transport in/out via permease (no H+) | Mg [cytosol] <-> Mg [extracellular] | several | 1.A.35.-.- | FQU82_RS17260 [WP_000888321.1] or WP_001198550.1 | -
rxn08924_c0: Mg2+-importing ATPase | H2O [cytosol] + ATP [cytosol] + Mg [extracellular] -> ADP [cytosol] + Phosphate [cytosol] + H+ [cytosol] + Mg [cytosol] | several | 3.6.3.2, 7.2.2.m | - | -